A KEGG organism pathway
Organism: Frieseomelitta varia (Eukaryotes > Animals > Insects > Hymenoptera)
The steps and any description are KEGG's general ones. This genome's genes are matched to them by orthology.

[Reaction sequence 1]
1. D-Fructose 6-phosphate => D-Glucosamine 6-phosphate. L-Glutamine + D-Fructose 6-phosphate <=> L-Glutamate + D-Glucosamine 6-phosphate (R00768, EC 2.6.1.16). Catalysed by glutamine---fructose-6-phosphate transaminase (isomerizing): 122537631.
2. D-Glucosamine 6-phosphate => N-Acetyl-D-glucosamine 6-phosphate. Acetyl-CoA + D-Glucosamine 6-phosphate <=> CoA + N-Acetyl-D-glucosamine 6-phosphate (R02058, EC 2.3.1.4). Catalysed by glucosamine-phosphate N-acetyltransferase: Gnpnat (122529654).
3. N-Acetyl-D-glucosamine 6-phosphate <=> N-Acetyl-alpha-D-glucosamine 1-phosphate (R08193, EC 5.4.2.3). Catalysed by phosphoacetylglucosamine mutase: nst (122527380).
4. N-Acetyl-alpha-D-glucosamine 1-phosphate => UDP-N-acetyl-alpha-D-glucosamine. UTP + N-Acetyl-alpha-D-glucosamine 1-phosphate <=> Diphosphate + UDP-N-acetyl-alpha-D-glucosamine (R00416, EC 2.7.7.23). Catalysed by UDP-N-acetylglucosamine/UDP-N-acetylgalactosamine diphosphorylase: mmy (122527067).

[Reaction sequence 2]
1. alpha-D-Glucose => alpha-D-Glucose 6-phosphate. ATP + alpha-D-Glucose <=> ADP + alpha-D-Glucose 6-phosphate (R01786, EC 2.7.1.1). Catalysed by hexokinase: Hex-A (122527876), 122539122.
2. alpha-D-Glucose 6-phosphate => D-Glucose 1-phosphate. D-Glucose 1-phosphate <=> alpha-D-Glucose 6-phosphate (R00959, EC 5.4.2.2). Catalysed by phosphoglucomutase: Pgm1 (122527713); phosphoglucomutase / phosphopentomutase: Pgm2a (122536869).
3. D-Glucose 1-phosphate => UDP-glucose. UTP + D-Glucose 1-phosphate <=> Diphosphate + UDP-glucose (R00289, EC 2.7.7.9). Catalysed by UTP--glucose-1-phosphate uridylyltransferase: UGP (122530553).

[Reaction sequence 3]
1. D-Mannose => D-Mannose 6-phosphate. ATP + D-Mannose <=> ADP + D-Mannose 6-phosphate (R01326, EC 2.7.1.1). Catalysed by hexokinase: Hex-A, 122539122.
2. D-Mannose 6-phosphate <=> D-Mannose 1-phosphate (R01818, EC 5.4.2.8). Catalysed by phosphomannomutase: Pmm2 (122534155).
3. D-Mannose 1-phosphate => GDP-mannose. GTP + D-Mannose 1-phosphate <=> Diphosphate + GDP-mannose (R00885, EC 2.7.7.13). Catalysed by mannose-1-phosphate guanylyltransferase: Gmppb (122527072), Gmppa (122534520).

[Reaction sequence 4]
1. alpha-D-Galactose => alpha-D-Galactose 1-phosphate. ATP + alpha-D-Galactose <=> ADP + alpha-D-Galactose 1-phosphate (R01092, EC 2.7.1.6). Catalysed by galactokinase: 122529710, 122538579.
2. alpha-D-Galactose 1-phosphate => UDP-alpha-D-galactose. UDP-glucose + alpha-D-Galactose 1-phosphate <=> D-Glucose 1-phosphate + UDP-alpha-D-galactose (R00955, EC 2.7.7.12). Catalysed by UDPglucose--hexose-1-phosphate uridylyltransferase: Galt (122537841).

[Reaction sequence 5]
1. GDP-mannose => GDP-4-dehydro-6-deoxy-D-mannose. GDP-mannose <=> GDP-4-dehydro-6-deoxy-D-mannose + H2O (R00888, EC 4.2.1.47). Catalysed by GDPmannose 4,6-dehydratase: Gmd (122530834).
2. GDP-4-dehydro-6-deoxy-D-mannose => GDP-L-fucose. GDP-L-fucose + NADP+ <=> GDP-4-dehydro-6-deoxy-D-mannose + NADPH + H+ (R05692, EC 1.1.1.271). Catalysed by GDP-L-fucose synthase: Gmer (122532641).

[Reaction sequence 6 (genes listed for only part of it)]
1. UDP-glucose => UDP-glucuronate. UDP-glucose + H2O + 2 NAD+ <=> UDP-glucuronate + 2 NADH + 2 H+ (R00286, EC 1.1.1.22). Catalysed by UDPglucose 6-dehydrogenase: sgl (122528755).
2. UDP-glucuronate => UDP-D-xylose. UDP-glucuronate <=> UDP-D-xylose + CO2 (R01384, EC 4.1.1.35). Catalysed by UDP-glucuronate decarboxylase: Uxs (122533508).
3. UDP-D-xylose <=> UDP-L-arabinose. Reaction R01473. No gene is listed for this step.

[Further reactions]
  N-Acetylneuraminate 9-phosphate => N-Acetylneuraminate. N-Acetylneuraminate 9-phosphate + H2O <=> N-Acetylneuraminate + Orthophosphate (R01805, EC 3.1.3.29). Catalysed by N-acylneuraminate-9-phosphatase: 122527517.
  D-Fructose 6-phosphate <=> D-Mannose 6-phosphate. D-Mannose 6-phosphate <=> D-Fructose 6-phosphate (R00772, EC 5.3.1.8). Catalysed by mannose-6-phosphate isomerase: Mpi (122534050).
  N-Acetyl-alpha-D-galactosamine 1-phosphate => UDP-N-acetyl-D-galactosamine. UTP + N-Acetyl-alpha-D-galactosamine 1-phosphate <=> Diphosphate + UDP-N-acetyl-D-galactosamine (R10183, EC 2.7.7.83). Catalysed by UDP-N-acetylglucosamine/UDP-N-acetylgalactosamine diphosphorylase: mmy.
  myo-Inositol => D-Glucuronate. myo-Inositol + Oxygen <=> D-Glucuronate + H2O (R01184, EC 1.13.99.1). Catalysed by inositol oxygenase: Miox (122527785).
  N-Acetyl-D-glucosamine => N-Acetyl-D-glucosamine 6-phosphate. ATP + N-Acetyl-D-glucosamine <=> ADP + N-Acetyl-D-glucosamine 6-phosphate (R01201, EC 2.7.1.59). Catalysed by N-acetylglucosamine kinase: Nagk (122534454).
  UDP-glucose <=> UDP-alpha-D-galactose (R00291, EC 5.1.3.2). Catalysed by UDP-glucose 4-epimerase: 122528178, Gale (122539100).
  alpha-D-Glucose 6-phosphate <=> D-Fructose 6-phosphate (R13199, EC 5.3.1.9). Catalysed by glucose-6-phosphate isomerase: Pgi (122532322).
  D-Fructose => D-Fructose 6-phosphate. ATP + D-Fructose <=> ADP + D-Fructose 6-phosphate (R00760, EC 2.7.1.1). Catalysed by hexokinase: Hex-A, 122539122.
  D-Glucosamine => D-Glucosamine 6-phosphate. ATP + D-Glucosamine <=> ADP + D-Glucosamine 6-phosphate (R01961, EC 2.7.1.1). Catalysed by hexokinase: Hex-A, 122539122.
  N-Acetyl-D-galactosamine => N-Acetyl-alpha-D-galactosamine 1-phosphate. N-Acetyl-D-galactosamine + ATP <=> N-Acetyl-alpha-D-galactosamine 1-phosphate + ADP (R08967, EC 2.7.1.157). Catalysed by N-acetylgalactosamine kinase: Galk (122529995).

Name of this pathway: Biosynthesis of nucleotide sugars - Frieseomelitta varia
KEGG pathway fvi01250
Class: Pathway map

[Modules complete in this genome]
  UDP-Glc biosynthesis, Glc => UDP-Glc (M00549)
  UDP-Gal biosynthesis, Gal => UDP-Gal (M00554)
  UDP-GlcNAc biosynthesis, eukaryotes, Fru-6P => UDP-GlcNAc (M00892)
  GDP-L-Fuc biosynthesis, GDP-Man => GDP-L-Fuc (M01016)
  UDP-GlcNAc biosynthesis, GlcNAc => UDP-GlcNAc (M01003)
  GDP-Man biosynthesis, Man => GDP-Man (M01015)
  GDP-Man biosynthesis, Fru-6P => GDP-Man (M01000)
